iJO1366_Shen2013 (zakandrewking/hindsight): Valine, Leucine, and Isoleucine Metabolism
Organism: Escherichia coli str. K-12 substr. MG1655
16 reactions and 15 genes.

- (R)-2,3-Dihydroxy-3-methylbutanoate → H2O + 3-Methyl-2-oxobutanoate in the cytosol. Dihydroxy-acid dehydratase (2,3-dihydroxy-3-methylbutanoate) (EC 4.2.1.9), encoded by ilvD [b3771].
- H2O + 3-Methyl-2-oxobutanoate + Acetyl-CoA → 3-Carboxy-3-hydroxy-4-methylpentanoate + CoA + H+ in the cytosol. 2-isopropylmalate synthase (EC 2.3.3.13), encoded by leuA [b0074].
- 2-Isopropylmaleate + H2O ⇌ 3-Carboxy-3-hydroxy-4-methylpentanoate in the cytosol. 2-isopropylmalate hydratase (EC 4.2.1.33), encoded by leuD [b0071] and leuC [b0072].
- 2-Oxoglutarate + L-Valine ⇌ L-Glutamate + 3-Methyl-2-oxobutanoate in the cytosol. Valine transaminase (EC 2.6.1.42, 2.6.1.6), encoded by ilvE [b3770].
- L-Alanine + 3-Methyl-2-oxobutanoate ⇌ Pyruvate + L-Valine in the cytosol. Valine-pyruvate aminotransferase (EC 2.6.1.66), encoded by avtA [b3572].
- 2-Oxobutanoate + Pyruvate + H+ → (S)-2-Aceto-2-hydroxybutanoate + CO2 in the cytosol. 2-aceto-2-hydroxybutanoate synthase (EC 2.2.1.6), encoded by (ilvN [b3670] and ilvB [b3671]) or (ilvI [b0077] and ilvH [b0078]).
- (S)-2-Aceto-2-hydroxybutanoate + NADPH + H+ ⇌ (R)-2,3-Dihydroxy-3-methylpentanoate + NADP+ in the cytosol. Ketol-acid reductoisomerase (2-Acetolactate) (EC 1.1.1.86), encoded by ilvC [b3774].
- (R)-2,3-Dihydroxy-3-methylpentanoate → (S)-3-Methyl-2-oxopentanoate + H2O in the cytosol. Dihydroxy-acid dehydratase (2,3-dihydroxy-3-methylpentanoate) (EC 4.2.1.9), encoded by ilvD [b3771].
- 2-Oxoglutarate + L-Isoleucine ⇌ (S)-3-Methyl-2-oxopentanoate + L-Glutamate in the cytosol. Isoleucine transaminase (EC 2.6.1.42), encoded by ilvE [b3770].
- L-Glutamate + 4-Methyl-2-oxopentanoate → 2-Oxoglutarate + L-Leucine in the cytosol. Leucine transaminase (irreversible) (EC 2.6.1.42, 2.6.1.6, 2.6.1.67), encoded by ilvE [b3770] or tyrB [b4054].
- 2 Pyruvate + H+ → CO2 + (S)-2-Acetolactate in the cytosol. Acetolactate synthase (EC 2.2.1.6), encoded by (ilvN [b3670] and ilvB [b3671]) or (ilvI [b0077] and ilvH [b0078]).
- NADP+ + (R)-2,3-Dihydroxy-3-methylbutanoate ⇌ NADPH + H+ + (S)-2-Acetolactate in the cytosol. Ketol-acid reductoisomerase (2,3-dihydroxy-3-methylbutanoate) (EC 1.1.1.383, 1.1.1.86), encoded by ilvC [b3774].
- 3-Carboxy-2-hydroxy-4-methylpentanoate + NAD+ → 3-Carboxy-4-methyl-2-oxopentanoate + NADH + H+ in the cytosol. 3-isopropylmalate dehydrogenase (EC 1.1.1.85), encoded by leuB [b0073].
- 3-Carboxy-4-methyl-2-oxopentanoate + H+ → CO2 + 4-Methyl-2-oxopentanoate in the cytosol. 2-Oxo-4-methyl-3-carboxypentanoate decarboxylation (EC 1.1.1.85), spontaneous (no gene).
- 3-Carboxy-2-hydroxy-4-methylpentanoate ⇌ 2-Isopropylmaleate + H2O in the cytosol. 3-isopropylmalate dehydratase (EC 4.2.1.33), encoded by leuD [b0071] and leuC [b0072].
- L-Threonine → 2-Oxobutanoate + Ammonium in the cytosol. L-threonine deaminase (EC 4.3.1.19), encoded by tdcB [b3117] or ilvA [b3772].

Genes: ilvN, ilvB, ilvI, ilvH, ilvD, ilvE, leuB, leuD, leuC, leuA, ilvC, tyrB, tdcB, ilvA, avtA